Cardiolipin Biosynthesis CL(11:0/14:0/i-15:0/i-15:0) (PW260398)

Organism: Mus musculus
Category: Metabolic
Propagated by homology from PW185898

Summary:
Cardiolipin (CL) is an important component of the inner mitochondrial membrane where it constitutes about 20% of the total lipid composition. It is essential for the optimal function of numerous enzymes that are involved in mitochondrial energy metabolism (Wikipedia). Cardiolipin biosynthesis occurs mainly in the mitochondria, but there also exists an alternative synthesis route for CDP-diacylglycerol that takes place in the endoplasmic reticulum. This second route may supplement this pathway. All membrane-localized enzymes are coloured dark green in the image. First, dihydroxyacetone phosphate (or glycerone phosphate) from glycolysis is used by the cytosolic enzyme glycerol-3-phosphate dehydrogenase [NAD(+)] to synthesize sn-glycerol 3-phosphate. Second, the mitochondrial outer membrane enzyme glycerol-3-phosphate acyltransferase esterifies an acyl-group to the sn-1 position of sn-glycerol 3-phosphate to form 1-acyl-sn-glycerol 3-phosphate (lysophosphatidic acid or LPA). Third, the enzyme 1-acyl-sn-glycerol-3-phosphate acyltransferase converts LPA into phosphatidic acid (PA or 1,2-diacyl-sn-glycerol 3-phosphate) by esterifying an acyl-group to the sn-2 position of the glycerol backbone. PA is then transferred to the inner mitochondrial membrane to continue cardiolipin synthesis. Fourth, magnesium-dependent phosphatidate cytidylyltransferase catalyzes the conversion of PA into CDP-diacylglycerol. Fifth, CDP-diacylglycerol--glycerol-3-phosphate 3-phosphatidyltransferase synthesizes phosphatidylglycerophosphate (PGP). Sixth, phosphatidylglycerophosphatase and protein-tyrosine phosphatase dephosphorylates PGP to form phosphatidylglycerol (PG). Last, cardiolipin synthase catalyzes the synthesis of cardiolipin by transferring a phosphatidyl group from a second CDP-diacylglycerol to PG. It requires a divalent metal cation cofactor.

Reactions among these elements:
1. Dihydroxyacetone phosphate + NADH => Glycerol 3-phosphate + NAD; catalyst: Glycerol-3-phosphate dehydrogenase [NAD(+)], cytoplasmic (Gpd1)

Proteins:
Glycerol-3-phosphate dehydrogenase [NAD(+)], cytoplasmic (Gpd1, P13707); Glycerol-3-phosphate dehydrogenase [NAD(+)], cytoplasmic (Gpd1, Q5DTS5); 1-Acyl-sn-glycerol-3-phosphate acyltransferase epsilon (Agpat5, Q9D1E8); 1-acyl-sn-glycerol-3-phosphate acyltransferase epsilon (Agpat5, Q8CGN6); Phosphatidate cytidylyltransferase 2 (Cds2, Q99L43); Phosphatidate cytidylyltransferase 2 (Cds2, Q6NSU1); CDP-diacylglycerol--glycerol-3-phosphate 3-phosphatidyltransferase, mitochondrial (Pgs1, Q8BHF7); CDP-diacylglycerol--glycerol-3-phosphate 3-phosphatidyltransferase, mitochondrial (Pgs1, Q8R4R7); Phosphatidylglycerophosphatase and protein-tyrosine phosphatase 1 (Ptpmt1, Q66GT5); Phosphatidylglycerophosphatase and protein-tyrosine phosphatase 1 (Ptpmt1, Q9D622); Glycerol-3-phosphate acyltransferase; Cardiolipin synthase

Genes in the diagram:
Gpam, Crls1

Metabolites:
CDP-DG(i-15:0/i-15:0); Coenzyme A; Cytidine monophosphate; Cytidine triphosphate; Dihydroxyacetone phosphate; Glycerol 3-phosphate; Hydrogen Ion; NAD; NADH; PG(16:0/16:0); Phosphate; Pyrophosphate; Tetradecanoyl-CoA ; Undecanoyl-CoA; Water